A KEGG organism pathway
Organism: Cereibacter sphaeroides 2.4.1 (Prokaryotes > Bacteria > Alphaproteobacteria > Cereibacter)
Derived from the reference map by orthology, which does not show that the pathway is active here.

[Reaction sequence 1]
1. Pyruvate + Thiamin diphosphate => 2-(alpha-Hydroxyethyl)thiamine diphosphate. Pyruvate + Thiamin diphosphate <=> 2-(alpha-Hydroxyethyl)thiamine diphosphate + CO2 (R00014, EC 1.2.4.1). Catalysed by pyruvate dehydrogenase E1 component subunit alpha: pdhAa (RSP_4047); pyruvate dehydrogenase E1 component subunit beta: pdhAb (RSP_4049); pyruvate dehydrogenase E1 component: RSP_3974.
2. 2-(alpha-Hydroxyethyl)thiamine diphosphate + Enzyme N6-(lipoyl)lysine <=> [Dihydrolipoyllysine-residue acetyltransferase] S-acetyldihydrolipoyllysine + Thiamin diphosphate (R03270, EC 1.2.4.1). Catalysed by pyruvate dehydrogenase E1 component subunit alpha: pdhAa; pyruvate dehydrogenase E1 component subunit beta: pdhAb; pyruvate dehydrogenase E1 component: RSP_3974.
3. [Dihydrolipoyllysine-residue acetyltransferase] S-acetyldihydrolipoyllysine => Acetyl-CoA + Enzyme N6-(dihydrolipoyl)lysine. Acetyl-CoA + Enzyme N6-(dihydrolipoyl)lysine <=> CoA + [Dihydrolipoyllysine-residue acetyltransferase] S-acetyldihydrolipoyllysine (R02569, EC 2.3.1.12). Catalysed by pyruvate dehydrogenase E2 component (dihydrolipoyllysine-residue acetyltransferase): pdhB (RSP_4050).
* Alternative to steps 1-3: Pyruvate => Acetyl-CoA. Pyruvate + CoA + NAD+ <=> Acetyl-CoA + CO2 + NADH + H+ (R00209, EC 1.2.1.104). Catalysed by pyruvate dehydrogenase E1 component subunit alpha: pdhAa; pyruvate dehydrogenase E1 component subunit beta: pdhAb; pyruvate dehydrogenase E1 component: RSP_3974; dihydrolipoyl dehydrogenase: RSP_0962, RSP_2968; pyruvate dehydrogenase E2 component (dihydrolipoyllysine-residue acetyltransferase): pdhB.
4. Enzyme N6-(dihydrolipoyl)lysine <=> Enzyme N6-(lipoyl)lysine. Enzyme N6-(dihydrolipoyl)lysine + NAD+ <=> Enzyme N6-(lipoyl)lysine + NADH + H+ (R07618, EC 1.8.1.4). Catalysed by dihydrolipoyl dehydrogenase: RSP_0962, RSP_2968.

[Reaction sequence 2]
1. Octanoyl-[acp] => [Lipoyl-carrier protein E2]-N6-octanoyl-L-lysine. Octanoyl-[acp] + Lipoyl-carrier protein E2 <=> [Lipoyl-carrier protein E2]-N6-octanoyl-L-lysine + Acyl-carrier protein (R12427, EC 2.3.1.181). Catalysed by lipoyl(octanoyl) transferase: lipB (RSP_1878).
2. [Lipoyl-carrier protein E2]-N6-octanoyl-L-lysine => Enzyme N6-(dihydrolipoyl)lysine. [Lipoyl-carrier protein E2]-N6-octanoyl-L-lysine + [Fe-S] cluster scaffold protein carrying a [4Fe-4S]2+ cluster + 2 S-Adenosyl-L-methionine + 2 Reduced [2Fe-2S] ferredoxin + 8 H+ <=> Enzyme N6-(dihydrolipoyl)lysine + [Fe-S] cluster scaffold protein + 2 Hydrogen sulfide + 4 Fe2+ + 2 L-Methionine + 2 5'-Deoxyadenosine + 2 Oxidized [2Fe-2S] ferredoxin (R12423, EC 2.8.1.8). Catalysed by lipoyl synthase: lipA (RSP_2783).
3. From the substrate of step 1: Octanoyl-[acp] => [Glycine cleavage system H]-N6-octanoyl-L-lysine. Octanoyl-[acp] + Glycine cleavage system H <=> [Glycine cleavage system H]-N6-octanoyl-L-lysine + Acyl-carrier protein (R12428, EC 2.3.1.181). Catalysed by lipoyl(octanoyl) transferase: lipB.
4. [Glycine cleavage system H]-N6-octanoyl-L-lysine => Dihydrolipoylprotein. [Glycine cleavage system H]-N6-octanoyl-L-lysine + [Fe-S] cluster scaffold protein carrying a [4Fe-4S]2+ cluster + 2 S-Adenosyl-L-methionine + 2 Reduced [2Fe-2S] ferredoxin + 8 H+ <=> Dihydrolipoylprotein + [Fe-S] cluster scaffold protein + 2 Hydrogen sulfide + 4 Fe2+ + 2 L-Methionine + 2 5'-Deoxyadenosine + 2 Oxidized [2Fe-2S] ferredoxin (R12424, EC 2.8.1.8). Catalysed by lipoyl synthase: lipA.

[Reaction sequence 3]
1. Glycine + Lipoylprotein <=> [Protein]-S8-aminomethyldihydrolipoyllysine + CO2 (R03425, EC 1.4.4.2). Catalysed by glycine cleavage system P protein (glycine dehydrogenase): gcvP (RSP_2195).
2. [Protein]-S8-aminomethyldihydrolipoyllysine + Tetrahydrofolate <=> Dihydrolipoylprotein + 5,10-Methylenetetrahydrofolate + Ammonia (R04125, EC 2.1.2.10). Catalysed by glycine cleavage system T protein (aminomethyltransferase): gcvT (RSP_2193).
3. Dihydrolipoylprotein <=> Lipoylprotein. Dihydrolipoylprotein + NAD+ <=> Lipoylprotein + NADH + H+ (R03815, EC 1.8.1.4). Catalysed by dihydrolipoyl dehydrogenase: RSP_0962, RSP_2968.
4. From the substrate of step 2: Glycine + Tetrahydrofolate => Ammonia + 5,10-Methylenetetrahydrofolate. Glycine + Tetrahydrofolate + NAD+ <=> 5,10-Methylenetetrahydrofolate + Ammonia + CO2 + NADH + H+ (R01221, EC 1.4.1.27). Catalysed by glycine cleavage system P protein (glycine dehydrogenase): gcvP; dihydrolipoyl dehydrogenase: RSP_0962, RSP_2968; glycine cleavage system T protein (aminomethyltransferase): gcvT; glycine cleavage system H protein: gcvH (RSP_2194).

[Further reactions]
* 2-Oxoglutarate + Thiamin diphosphate => 3-Carboxy-1-hydroxypropyl-ThPP. 2-Oxoglutarate + Thiamin diphosphate <=> 3-Carboxy-1-hydroxypropyl-ThPP + CO2 (R00621, EC 1.2.4.2). Catalysed by 2-oxoglutarate dehydrogenase E1 component: sucA (RSP_0965).
* 3-Carboxy-1-hydroxypropyl-ThPP + Enzyme N6-(lipoyl)lysine <=> [Dihydrolipoyllysine-residue succinyltransferase] S-succinyldihydrolipoyllysine + Thiamin diphosphate (R03316, EC 1.2.4.2). Catalysed by 2-oxoglutarate dehydrogenase E1 component: sucA.
* Links Thiamin diphosphate + 3-Methyl-2-oxobutanoic acid and 2-Methyl-1-hydroxypropyl-ThPP. 3-Methyl-2-oxobutanoic acid + Thiamin diphosphate <=> 2-Methyl-1-hydroxypropyl-ThPP + CO2 (R07599, EC 1.2.4.4). Catalysed by 2-oxoisovalerate dehydrogenase E1 component: RSP_1294.
* Links 2-Methyl-1-hydroxypropyl-ThPP + Enzyme N6-(lipoyl)lysine and Thiamin diphosphate + [Dihydrolipoyllysine-residue (2-methylpropanoyl)transferase] S-(2-methylpropanoyl)dihydrolipoyllysine. 2-Methyl-1-hydroxypropyl-ThPP + Enzyme N6-(lipoyl)lysine <=> [Dihydrolipoyllysine-residue (2-methylpropanoyl)transferase] S-(2-methylpropanoyl)dihydrolipoyllysine + Thiamin diphosphate (R07600, EC 1.2.4.4). Catalysed by 2-oxoisovalerate dehydrogenase E1 component: RSP_1294.
* Links Thiamin diphosphate + 4-Methyl-2-oxopentanoate and 3-Methyl-1-hydroxybutyl-ThPP. 4-Methyl-2-oxopentanoate + Thiamin diphosphate <=> 3-Methyl-1-hydroxybutyl-ThPP + CO2 (R07601, EC 1.2.4.4). Catalysed by 2-oxoisovalerate dehydrogenase E1 component: RSP_1294.
* Links 3-Methyl-1-hydroxybutyl-ThPP + Enzyme N6-(lipoyl)lysine and Thiamin diphosphate + [Dihydrolipoyllysine-residue (2-methylpropanoyl)transferase] S-(3-methylbutanoyl)dihydrolipoyllysine. 3-Methyl-1-hydroxybutyl-ThPP + Enzyme N6-(lipoyl)lysine <=> [Dihydrolipoyllysine-residue (2-methylpropanoyl)transferase] S-(3-methylbutanoyl)dihydrolipoyllysine + Thiamin diphosphate (R07602, EC 1.2.4.4). Catalysed by 2-oxoisovalerate dehydrogenase E1 component: RSP_1294.
* Links Thiamin diphosphate + (S)-3-Methyl-2-oxopentanoic acid and 2-Methyl-1-hydroxybutyl-ThPP. (S)-3-Methyl-2-oxopentanoic acid + Thiamin diphosphate <=> 2-Methyl-1-hydroxybutyl-ThPP + CO2 (R07603, EC 1.2.4.4). Catalysed by 2-oxoisovalerate dehydrogenase E1 component: RSP_1294.
* Links 2-Methyl-1-hydroxybutyl-ThPP + Enzyme N6-(lipoyl)lysine and Thiamin diphosphate + [Dihydrolipoyllysine-residue (2-methylpropanoyl)transferase] S-(2-methylbutanoyl)dihydrolipoyllysine. 2-Methyl-1-hydroxybutyl-ThPP + Enzyme N6-(lipoyl)lysine <=> [Dihydrolipoyllysine-residue (2-methylpropanoyl)transferase] S-(2-methylbutanoyl)dihydrolipoyllysine + Thiamin diphosphate (R07604, EC 1.2.4.4). Catalysed by 2-oxoisovalerate dehydrogenase E1 component: RSP_1294.
* [Dihydrolipoyllysine-residue succinyltransferase] S-glutaryldihydrolipoyllysine => Enzyme N6-(dihydrolipoyl)lysine + Glutaryl-CoA. Glutaryl-CoA + Enzyme N6-(dihydrolipoyl)lysine <=> CoA + [Dihydrolipoyllysine-residue succinyltransferase] S-glutaryldihydrolipoyllysine (R02571, EC 2.3.1.61). Catalysed by 2-oxoglutarate dehydrogenase E2 component (dihydrolipoamide succinyltransferase): sucB (RSP_0964).
* [Dihydrolipoyllysine-residue succinyltransferase] S-succinyldihydrolipoyllysine => Succinyl-CoA + Enzyme N6-(dihydrolipoyl)lysine. Succinyl-CoA + Enzyme N6-(dihydrolipoyl)lysine <=> CoA + [Dihydrolipoyllysine-residue succinyltransferase] S-succinyldihydrolipoyllysine (R02570, EC 2.3.1.61). Catalysed by 2-oxoglutarate dehydrogenase E2 component (dihydrolipoamide succinyltransferase): sucB.

Name of this pathway: Lipoic acid metabolism - Cereibacter sphaeroides 2.4.1
KEGG pathway rsp00785
Class: Metabolism > Metabolism of cofactors and vitamins

[Modules complete in this genome]
* Glycine cleavage system (M00621)
* Pyruvate oxidation, pyruvate => acetyl-CoA (M00307)
* Lipoic acid biosynthesis, plants and bacteria, octanoyl-ACP => dihydrolipoyl-E2/H (M00881)
